Cardiolipin Biosynthesis CL(18:0/18:2(9Z,12Z)/18:3(9Z,12Z,15Z)/20:3(5Z,8Z,11Z)) (SMP0084595, PW085613)

Organism: Caenorhabditis elegans
Category: Metabolite Pathway / Metabolic

Description:
Cardiolipin (CL) is an important component of the inner mitochondrial membrane where it constitutes about 20% of the total lipid composition. It is essential for the optimal function of numerous enzymes that are involved in mitochondrial energy metabolism (Wikipedia). Cardiolipin biosynthesis occurs mainly in the mitochondria, but there also exists an alternative synthesis route for CDP-diacylglycerol that takes place in the endoplasmic reticulum. This second route may supplement this pathway. All membrane-localized enzymes are coloured dark green in the image. First, dihydroxyacetone phosphate (or glycerone phosphate) from glycolysis is used by the cytosolic enzyme glycerol-3-phosphate dehydrogenase [NAD(+)] to synthesize sn-glycerol 3-phosphate. Second, the mitochondrial outer membrane enzyme glycerol-3-phosphate acyltransferase esterifies an acyl-group to the sn-1 position of sn-glycerol 3-phosphate to form 1-acyl-sn-glycerol 3-phosphate (lysophosphatidic acid or LPA). Third, the enzyme 1-acyl-sn-glycerol-3-phosphate acyltransferase converts LPA into phosphatidic acid (PA or 1,2-diacyl-sn-glycerol 3-phosphate) by esterifying an acyl-group to the sn-2 position of the glycerol backbone. PA is then transferred to the inner mitochondrial membrane to continue cardiolipin synthesis. Fourth, magnesium-dependent phosphatidate cytidylyltransferase catalyzes the conversion of PA into CDP-diacylglycerol. Fifth, CDP-diacylglycerol--glycerol-3-phosphate 3-phosphatidyltransferase synthesizes phosphatidylglycerophosphate (PGP). Sixth, phosphatidylglycerophosphatase and protein-tyrosine phosphatase dephosphorylates PGP to form phosphatidylglycerol (PG). Last, cardiolipin synthase catalyzes the synthesis of cardiolipin by transferring a phosphatidyl group from a second CDP-diacylglycerol to PG.

Reactions and transport:
1. NADH + Dihydroxyacetone phosphate + Hydrogen Ion => NAD + Glycerol 3-phosphate; enzyme: Glycerol-3-phosphate dehydrogenase [NAD(+)], cytoplasmic (gpdh-2)
2. Stearoyl-CoA + Glycerol 3-phosphate => Coenzyme A + LPA(18:0/0:0); enzyme: Probable glycerol-3-phosphate acyltransferase, mitochondrial (acl-6)
3. Linoleoyl-CoA + LPA(18:0/0:0) => Coenzyme A + PA(18:0/18:2(9Z,12Z)); enzyme: Putative 1-acyl-sn-glycerol-3-phosphate acyltransferase acl-1 (acl-1)
4. Transport: PA(18:0/18:2(9Z,12Z)) [Mitochondrial Outer Membrane] => PA(18:0/18:2(9Z,12Z)) [Mitochondrial Inner Membrane]
5. Cytidine triphosphate + PA(18:0/18:2(9Z,12Z)) => CDP-DG(18:0/18:2(9Z,12Z)) + Pyrophosphate; enzyme: Phosphatidate cytidylyltransferase (cdgs-1); EC 2.7.7.41
6. CDP-DG(18:0/18:2(9Z,12Z)) + Glycerol 3-phosphate => Cytidine monophosphate + PGP(18:0/18:2(9Z,12Z)); enzyme: CDP-diacylglycerol--glycerol-3-phosphate 3-phosphatidyltransferase (pgs-1); EC 2.7.8.5
7. Water + PGP(18:0/18:2(9Z,12Z)) => PG(18:0/18:2(9Z,12Z)) + Phosphate; enzyme: Uncharacterized protein (F13D11.3)
8. PG(18:0/18:2(9Z,12Z)) + CDP-DG(18:3(9Z,12Z,15Z)/20:3(5Z,8Z,11Z)) => Cytidine monophosphate + CL(18:0/18:2(9Z,12Z)/18:3(9Z,12Z,15Z)/20:3(5Z,8Z,11Z)); enzyme: Probable cardiolipin synthase (CMP-forming) (crls-1)

Linked pathways:
Glycolysis via Dihydroxyacetone phosphate

Proteins:
Probable glycerol-3-phosphate dehydrogenase 2 (gpdh-2, P34517); Probable cardiolipin synthase (CMP-forming) (crls-1, O01916); Uncharacterized protein (F13D11.3, Q19388); CDP-diacylglycerol--glycerol-3-phosphate 3-phosphatidyltransferase (pgs-1, Q9BL79); Phosphatidate cytidylyltransferase (cdgs-1, P53439); Putative 1-acyl-sn-glycerol-3-phosphate acyltransferase acl-1 (acl-1, Q93841); Probable glycerol-3-phosphate acyltransferase, mitochondrial (acl-6, Q22949)

Metabolites:
CDP-DG(18:0/18:2(9Z,12Z)); CDP-DG(18:3(9Z,12Z,15Z)/20:3(5Z,8Z,11Z)); CL(18:0/18:2(9Z,12Z)/18:3(9Z,12Z,15Z)/20:3(5Z,8Z,11Z)); Coenzyme A; Cytidine monophosphate; Cytidine triphosphate; Dihydroxyacetone phosphate; Glycerol 3-phosphate; Hydrogen Ion; LPA(18:0/0:0); Linoleoyl-CoA; NAD; NADH; PA(18:0/18:2(9Z,12Z)); PG(18:0/18:2(9Z,12Z)); PGP(18:0/18:2(9Z,12Z)); Phosphate; Pyrophosphate; Stearoyl-CoA; Water

References:
PMID 22409430, PMID 28978773, PMID 26121959, PMID 7906398, PMID 9851916, PMID 24449268